Pantothenate and CoA biosynthesis in Corynebacterium diphtheriae (strain INCA 402)
Subsystem of Path2Models BMID000000141834, a genome-scale metabolic model of Corynebacterium diphtheriae (strain INCA 402). It holds 19 reactions and 29 genes.
The model assigns no subsystems; reactions are grouped by the KEGG pathway of their KEGG reaction, so a group may be only a fragment of its pathway. Arrows are two-way because the pipeline did not curate directions.

1. pyruvate:pyruvate acetaldehydetransferase (decarboxylating), EC 2.2.1.6, 4.1.3.18
   H(+) + 2 pyruvate <=> CO(2) + 2-acetyllactate  (intracellular)
   Genes: CDB402_0975 or CDB402_0976 or MetaCyc_GI1X_997_MONOMER or MetaCyc_GI1X_998_MONOMER

2. 2,3-Dihydroxy-3-methylbutanoate:NADP+ oxidoreductase (isomerizing), EC 1.1.1.86
   H(+) + 2-acetyllactate + NADPH <=> NADP(+) + 2,3-dihydroxy-3-methylbutanoate  (intracellular)
   Genes: CDB402_0977 or MetaCyc_GI1X_999_MONOMER

3. 2,3-Dihydroxy-3-methylbutanoate hydro-lyase, EC 4.2.1.9
   2,3-dihydroxy-3-methylbutanoate <=> H2O + 3-methyl-2-oxobutanoate  (intracellular)
   Genes: CDB402_0973 or MetaCyc_GI1X_995_MONOMER

4. L-Valine:2-oxoglutarate aminotransferase, EC 2.6.1.42, 2.6.1.6
   3-methyl-2-oxobutanoate + L-glutamate <=> L-valine zwitterion + 2-oxoglutarate  (intracellular)
   Genes: CDB402_1539 or CDB402_1999 or MetaCyc_GI1X_1569_MONOMER

5. 5,10-Methylenetetrahydrofolate:3-methyl-2-oxobutanoate hydroxymethyltransferase, EC 2.1.2.11
   (6R)-5,10-methylenetetrahydrofolate + H2O + 3-methyl-2-oxobutanoate <=> (6S)-5,6,7,8-tetrahydrofolate + 2-dehydropantoate  (intracellular)
   Genes: CDB402_2216 or MetaCyc_GI1X_2270_MONOMER

6. (R)-Pantoate:NADP+ 2-oxidoreductase, EC 1.1.1.169
   H(+) + NADPH + 2-dehydropantoate <=> NADP(+) + (R)-pantoate  (intracellular)
   Genes: CDB402_0828 or MetaCyc_GI1X_849_MONOMER

7. (R)-Pantoate:beta-alanine ligase (AMP-forming), EC 6.3.2.1
   H(+) + diphosphate(3-) + AMP + (R)-pantothenate <=> beta-alanine zwitterion + ATP + (R)-pantoate  (intracellular)
   Genes: CDB402_1852 or CDB402_2215 or MetaCyc_GI1X_1900_MONOMER or MetaCyc_GI1X_2269_MONOMER

8. Pantothenate amidohydrolase, EC 3.5.1.22
   H2O + (R)-pantothenate <=> beta-alanine zwitterion + (R)-pantoate  (intracellular)
   Genes: CDB402_1852 or CDB402_2215

9. N-[(R)-4'-Phosphopantothenoyl]-L-cysteine carboxy-lyase, EC 4.1.1.36
   H(+) + N-[(R)-4-phosphonatopantothenoyl]-L-cysteinate <=> CO(2) + D-pantetheine 4'-phosphate  (intracellular)
   Genes: CDB402_1230 or MetaCyc_GI1X_1259_MONOMER

10. ATP:pantothenate 4'-phosphotransferase, EC 2.7.1.33, 2.7.1.34
   H(+) + D-pantetheine 4'-phosphate + ADP <=> pantetheine + ATP  (intracellular)
   Genes: CDB402_0810

11. ATP:pantetheine-4'-phosphate adenylyltransferase, EC 2.7.7.3
   H(+) + ATP + D-pantetheine 4'-phosphate <=> diphosphate(3-) + 3'-dephospho-CoA(2-)  (intracellular)
   Genes: CDB402_1014 or MetaCyc_GI1X_1037_MONOMER

12. ATP:dephospho-CoA 3'-phosphotransferase, EC 2.7.1.24
   H(+) + CoA + ADP <=> ATP + 3'-dephospho-CoA(2-)  (intracellular)
   Genes: CDB402_1039 or MetaCyc_GI1X_1063_MONOMER

13. Dephospho-CoA nucleotidohydrolase, EC 3.6.1.9
   H2O + 3'-dephospho-CoA(2-) <=> 2 H(+) + AMP + D-pantetheine 4'-phosphate  (intracellular)
   Genes: CDB402_1014

14. [Acyl-carrier-protein] 4'-pantetheine-phosphohydrolase, EC 3.1.4.14
   H2O + holo-[acyl-carrier protein] <=> apo-[acyl-carrier protein] + D-pantetheine 4'-phosphate  (intracellular)

15. CoA:apo-[acyl-carrier-protein] pantetheinephosphotransferase, EC 2.7.8.-, 2.7.8.7
   CoA + apo-[acyl-carrier protein] <=> adenosine 3',5'-bisphosphate + holo-[acyl-carrier protein]  (intracellular)
   Genes: CDB402_1710 or MetaCyc_GI1X_1747_MONOMER

16. (R)-4'-Phosphopantothenate:L-cysteine ligase, EC 6.3.2.5
   H(+) + diphosphate(3-) + AMP + N-[(R)-4-phosphonatopantothenoyl]-L-cysteinate <=> ATP + (R)-4'-phosphopantothenate + L-cysteine zwitterion  (intracellular)
   Genes: CDB402_1230

17. (R)-4'-Phosphopantothenate:L-cysteine ligase, EC 6.3.2.5
   (R)-4'-phosphopantothenate + L-cysteine zwitterion + CTP(3-) <=> H(+) + diphosphate(3-) + CMP + N-[(R)-4-phosphonatopantothenoyl]-L-cysteinate  (intracellular)
   Genes: CDB402_1230 or MetaCyc_GI1X_1259_MONOMER

18. ATP:pantothenate 4'-phosphotransferase, EC 2.7.1.33
   H(+) + N-[(R)-4-phosphonatopantothenoyl]-L-cysteinate + ADP <=> ATP + N-[(R)-pantothenoyl]-L-cysteinate  (intracellular)
   Genes: CDB402_0810

19. ATP:pantothenate 4'-phosphotransferase, EC 2.7.1.33
   H(+) + (R)-4'-phosphopantothenate + ADP <=> ATP + (R)-pantothenate  (intracellular)
   Genes: CDB402_0810 or MetaCyc_GI1X_831_MONOMER